Geraniol degradation in Streptococcus agalactiae FSL S3 026
Subsystem of AGORA2 Streptococcus agalactiae FSL S3 026, a genome-scale metabolic model of Streptococcus agalactiae FSL S3 026, version 2.01. It holds 3 reactions and 5 genes.

1. geranial:NAD+ oxidoreductase (GRNLOR)
   Water + Nicotinamide adenine dinucleotide + trans-Citral <-> Geranic acid + 2 proton + Nicotinamide adenine dinucleotide - reduced  (cytosol)
   Genes: SAG0012_RS0109675 or WP_000542445.1

2. 3-hydroxy-5-methylhex-4-enoyl-CoA:NAD+ oxidoreductase (HMHOR)
   3-Hydroxy-5-methylhex-4-enoyl-CoA + Nicotinamide adenine dinucleotide <-> 5-Methyl-3-oxo-4-hexenoyl-CoA + proton + Nicotinamide adenine dinucleotide - reduced  (cytosol)
   Genes: SAG0012_RS0108580

3. 3-hydroxy-3-(4-methylpent-3-en-1-yl)glutaryl-CoA acetate-lyase (HMPGCOAAL)
   3-Hydroxy-3-(4-methylpent-3-en-1-yl)glutaryl-CoA <-> 7-Methyl-3-oxo-6-octenoyl-CoA + Acetate  (cytosol)
   Genes: WP_000654092.1 or SAG0012_RS0106380